One subsystem of 1196166.3 (emmamglass/PATHGENN), a genome-scale metabolic model of Listeria monocytogenes serotype 1/2a str. 10-0813: 34 reactions.
The model file names no subsystems; reactions are grouped by the subsystem or pathway that their identifiers have in BiGG, VMH, KEGG or MetaCyc, so a group may be only a fragment of its pathway.

- Pyridoxol [extracellular] → Pyridoxol [cytosol]. Vitamin B6 Transport (Plasma Membrane), no gene assigned.
- L-Isoleucine [extracellular] → L-Isoleucine [cytosol]. L-isoleucine transport via diffusion (extracellular to periplasm), no gene assigned.
- L-Cysteine [extracellular] → L-Cysteine [cytosol]. L-cysteine transport via diffusion (extracellular to periplasm), no gene assigned.
- L-Arginine [extracellular] → L-Arginine [cytosol]. L-arginine transport via diffusion (extracellular to periplasm), no gene assigned.
- Mg [extracellular] → Mg [cytosol]. magnesium transport in/out via permease (no H+) (EC 1.A.35.-.-), no gene assigned.
- L-Lysine [extracellular] → L-Lysine [cytosol]. Trans-Rxnbwi-115362.Ce.Maizeexp.Lys_Lys, no gene assigned.
- Thyminose [extracellular] → Thyminose [cytosol]. Trans-Rxnavi-26433.Ce.Brachyexp.2-Deoxyribose_2-Deoxyribose, no gene assigned.
- K+ [extracellular] → K+ [cytosol]. Potassium uptake (EC 1.A.1.-.-), no gene assigned.
- L-Glutamate [extracellular] + L-Proline [extracellular] → L-Glutamate [cytosol] + L-Proline [cytosol]. -, no gene assigned.
- Ca2+ [extracellular] → Ca2+ [cytosol]. calcium (Ca+2) transport via diffusion (extracellular to periplasm), no gene assigned.
- Phosphate [extracellular] → Phosphate [cytosol]. phosphate transport via diffusion (extracellular to periplasm), no gene assigned.
- L-Tyrosine [extracellular] → L-Tyrosine [cytosol]. L-tyrosine transport via diffusion (extracellular to periplasm), no gene assigned.
- Riboflavin [extracellular] → Riboflavin [cytosol]. Riboflavin permease, no gene assigned.
- Folate [extracellular] → Folate [cytosol]. Folate Transport (Plasma Membrane), no gene assigned.
- L-Leucine [extracellular] → L-Leucine [cytosol]. L-leucine transport via diffusion (extracellular to periplasm), no gene assigned.
- L-Tryptophan [extracellular] → L-Tryptophan [cytosol]. tryptophan uptake, no gene assigned.
- PAN [extracellular] → PAN [cytosol]. Pantothenate transport via diffusion (extracellular to periplasm), no gene assigned.
- L-Methionine [extracellular] → L-Methionine [cytosol]. L-methionine transport via diffusion (extracellular to periplasm), no gene assigned.
- Cl- [extracellular] → Cl- [cytosol]. chloride (Cl-1) transport via diffusion (extracellular to periplasm), no gene assigned.
- L-Isoleucine [extracellular] + Na+ [extracellular] → L-Isoleucine [cytosol] + Na+ [cytosol]. L-Isoleucine Transport In Via Sodium Symport, no gene assigned.
- HYXN [extracellular] → HYXN [cytosol]. Hypoxanthine transport via diffusion (extracellular to periplasm), no gene assigned.
- Nicotinamide [extracellular] → Nicotinamide [cytosol]. Nicotinamide Transport, no gene assigned.
- Co2+ [extracellular] → Co2+ [cytosol]. cobalt (Co+2) transport via diffusion (extracellular to periplasm), no gene assigned.
- Mn2+ [extracellular] → Mn2+ [cytosol]. manganese transport in via permease (no H+), no gene assigned.
- L-Valine [extracellular] → L-Valine [cytosol]. Trans-Rxnbwi-115362.Ce.Maizeexp.Val_Val, no gene assigned.
- L-Histidine [extracellular] → L-Histidine [cytosol]. L-histidine transport via diffusion (extracellular to periplasm), no gene assigned.
- BIOT [extracellular] → BIOT [cytosol]. TRANS-RXN0-240.cp, no gene assigned.
- L-Phenylalanine [extracellular] → L-Phenylalanine [cytosol]. L-phenylalanine transport via diffusion (extracellular to periplasm), no gene assigned.
- L-Asparagine [extracellular] → L-Asparagine [cytosol]. Trans-Rxnbwi-115362.Ce.Maizeexp.Asn_Asn, no gene assigned.
- D-Glucose [extracellular] → D-Glucose [cytosol]. glucose transport via diffusion (extracellular to periplasm), no gene assigned.
- L-Threonine [extracellular] → L-Threonine [cytosol]. L-threonine transport via diffusion (extracellular to periplasm), no gene assigned.
- L-Serine [extracellular] → L-Serine [cytosol]. L-serine transport via diffusion (extracellular to periplasm), no gene assigned.
- Glycine [extracellular] → Glycine [cytosol]. Trans-Rxnbwi-115362.Ce.Maizeexp.Gly_Gly, no gene assigned.
- L-Glutamine [extracellular] → L-Glutamine [cytosol]. L-glutamine transport via diffusion (extracellular to periplasm), no gene assigned.

Subsystem: Transport